Alcanivorax-pacificus (paromita98/RECONSTRUCTION-OF-GENOME-SCALE-METABOLIC-MODEL): 1,2-dichlorobenzene degradation
Organism: Isoalcanivorax pacificus
4 reactions.

1. rxn04646 (rxn04646_c0), EC 1.14.12.26
   H+ + O2 + NADH + Trichlorobenzene A -> NAD + 3,4,6-Trichloro-cis-1,2-dihydroxycyclohexa-3,5-diene  (cytosol)

2. rxn04671 (rxn04671_c0), EC 1.14.12.26
   H+ + O2 + NADH + Chlorobenzene -> NAD + 3-Chloro-cis-1,2-dihydroxycyclohexa-3,5-diene  (cytosol)

3. RXN-9853 (rxn25893_c0), EC 1.14.12.26
   H+ + O2 + NADH + 1,3-Dichlorobenzene -> NAD + (1R,2S)-3,5-dichlorocyclohexa-3,5-diene-1,2-diol  (cytosol)

4. RXN-9878 (rxn25906_c0), EC 1.14.12.26
   H+ + O2 + NADH + o-Dichlorobenzene -> NAD + (1R,2S)-3,4-dichlorocyclohexa-3,5-diene-1,2-diol  (cytosol)